One subsystem of AGORA2 Escherichia coli Envira 10 1, a genome-scale metabolic model of Escherichia coli Envira 10 1, version 2.01: 5 reactions and 6 genes.

1. 6-phospho-3-hexuloisomerase, EC 5.3.1.27
   D-arabino-6-Phospho-hex-3-ulose ⇌ D-Fructose 6-phosphate  (cytosol)
   Genes: ECENVIRA101_RS23205 or WP_001149592.1

2. alpha,beta-Dihydroxyethyl-TPP:formaldehyde glycolaldehydetransferase
   alpha,beta-Dihydroxyethyl-ThDP + formaldehyde ⇌ glycerone + H+ + Thiamine diphosphate  (cytosol)
   Genes: WP_000006806.1

3. D-Xylulose-5-phosphate:formaldehyde glycolaldehydetransferase
   formaldehyde + D-xylulose 5-phosphate(2-) ⇌ glycerone + Glyceraldehyde 3-phosphate  (cytosol)
   Genes: WP_000006806.1

4. formaldehyde dehydrogenase, EC 1.1.1, 1.1.1.284
   hydroxymethylglutathione + NAD+ ⇌ S-formylglutathionate(1-) + H+ + NADH  (cytosol)
   Genes: WP_000842102.1 or ECENVIRA101_RS04780

5. S-(hydroxymethyl)glutathione:NADP+ oxidoreductase, EC 1.1.1.284
   S-(hydroxymethyl)glutathione(1-) + NADP+ ⇌ S-formylglutathionate(1-) + H+ + NADPH  (cytosol)
   Genes: WP_000646142.1 or (ECENVIRA101_RS04780 or WP_000842102.1)

Genes: ECENVIRA101_RS23205, WP_001149592.1, WP_000006806.1, WP_000842102.1, ECENVIRA101_RS04780, WP_000646142.1

Subsystem: Methane metabolism